Metabolic pathways - Pseudomonas sp. NS1(2017) (part 3 of 9)
KEGG pathway psns01100
Organism: Pseudomonas sp. NS1(2017) (Prokaryotes > Bacteria > other Gammaproteobacteria > Pseudomonas)
Derived from the reference map by orthology, which does not show that the pathway is active here.
Only part of this genome's gene assignments is listed here.

[Betaine degradation, bacteria, betaine => pyruvate (module M00975, complete in this genome)]
3) Sarcosine <=> Glycine. Sarcosine + H2O + Oxygen <=> Glycine + Formaldehyde + Hydrogen peroxide (R00610, EC 1.5.3.1). Catalysed by sarcosine oxidase: CI807_21380; sarcosine oxidase, subunit alpha: CI807_03900; sarcosine oxidase, subunit beta: CI807_03910; sarcosine oxidase, subunit delta: CI807_03905; sarcosine oxidase, subunit gamma: CI807_03895. Alternatively: Sarcosine + Tetrahydrofolate + Oxygen <=> Glycine + 5,10-Methylenetetrahydrofolate + Hydrogen peroxide (R12967, EC 1.5.3.24). Catalysed by sarcosine oxidase, subunit alpha: CI807_03900; sarcosine oxidase, subunit beta: CI807_03910; sarcosine oxidase, subunit delta: CI807_03905; sarcosine oxidase, subunit gamma: CI807_03895. Alternatively: Sarcosine + 2 Oxidized ferredoxin + H2O <=> Glycine + Formaldehyde + 2 Reduced ferredoxin + 2 H+ (R13029, EC 1.5.7.3). Catalysed by N,N-dimethylglycine/sarcosine dehydrogenase: CI807_03975.
4) Glycine <=> L-Serine. 5,10-Methylenetetrahydrofolate + Glycine + H2O <=> Tetrahydrofolate + L-Serine (R00945, EC 2.1.2.1). Catalysed by glycine hydroxymethyltransferase: glyA (CI807_02085), glyA (CI807_03915).
5) L-Serine <=> Pyruvate. L-Serine <=> Pyruvate + Ammonia (R00220, EC 4.3.1.17, 4.3.1.19). Catalysed by L-serine dehydratase: CI807_04055, CI807_12075, CI807_30715; threonine dehydratase: ilvA (CI807_04820), ilvA (CI807_20450).

[UDP-MurNAc biosynthesis, Fru-6P => UDP-MurNAc (module M00995, complete in this genome)]
1) D-Fructose 6-phosphate <=> D-Glucosamine 6-phosphate. L-Glutamine + D-Fructose 6-phosphate <=> L-Glutamate + D-Glucosamine 6-phosphate (R00768, EC 2.6.1.16). Catalysed by glutamine---fructose-6-phosphate transaminase (isomerizing): CI807_00170, glmS (CI807_06345).
2) D-Glucosamine 6-phosphate <=> alpha-D-Glucosamine 1-phosphate. alpha-D-Glucosamine 1-phosphate <=> D-Glucosamine 6-phosphate (R02060, EC 5.4.2.10). Catalysed by phosphoglucosamine mutase: CI807_01865.
3) alpha-D-Glucosamine 1-phosphate <=> N-Acetyl-alpha-D-glucosamine 1-phosphate. Acetyl-CoA + alpha-D-Glucosamine 1-phosphate <=> CoA + N-Acetyl-alpha-D-glucosamine 1-phosphate (R05332, EC 2.3.1.157). Catalysed by bifunctional UDP-N-acetylglucosamine pyrophosphorylase / glucosamine-1-phosphate N-acetyltransferase: glmU (CI807_06355); glucosamine-1-phosphate N-acetyltransferase: CI807_20935.
4) N-Acetyl-alpha-D-glucosamine 1-phosphate <=> UDP-N-acetyl-alpha-D-glucosamine. UTP + N-Acetyl-alpha-D-glucosamine 1-phosphate <=> Diphosphate + UDP-N-acetyl-alpha-D-glucosamine (R00416, EC 2.7.7.23). Catalysed by bifunctional UDP-N-acetylglucosamine pyrophosphorylase / glucosamine-1-phosphate N-acetyltransferase: glmU.
5) UDP-N-acetyl-alpha-D-glucosamine <=> UDP-N-acetyl-3-(1-carboxyvinyl)-D-glucosamine. Phosphoenolpyruvate + UDP-N-acetyl-alpha-D-glucosamine <=> UDP-N-acetyl-3-(1-carboxyvinyl)-D-glucosamine + Orthophosphate (R00660, EC 2.5.1.7). Catalysed by UDP-N-acetylglucosamine 1-carboxyvinyltransferase: murA (CI807_11375).
6) UDP-N-acetyl-3-(1-carboxyvinyl)-D-glucosamine <=> UDP-N-acetylmuramate. UDP-N-acetylmuramate + NAD+ <=> UDP-N-acetyl-3-(1-carboxyvinyl)-D-glucosamine + NADH + H+ (R03191, EC 1.3.1.98). Catalysed by UDP-N-acetylmuramate dehydrogenase: CI807_18415. Alternatively: UDP-N-acetylmuramate + NADP+ <=> UDP-N-acetyl-3-(1-carboxyvinyl)-D-glucosamine + NADPH + H+ (R03192, EC 1.3.1.98). Catalysed by UDP-N-acetylmuramate dehydrogenase: CI807_18415.

[Tryptophan biosynthesis, chorismate => tryptophan (module M00023, complete in this genome)]
1) Chorismate <=> Anthranilate. Chorismate + Ammonia <=> Anthranilate + Pyruvate + H2O (R00985, EC 4.1.3.27). Catalysed by anthranilate synthase component I: CI807_03305; anthranilate synthase component II: CI807_03300. Alternatively: Chorismate + L-Glutamine <=> Anthranilate + Pyruvate + L-Glutamate (R00986, EC 4.1.3.27). Catalysed by anthranilate synthase component I: CI807_03305; anthranilate synthase component II: CI807_03300.
2) Anthranilate <=> N-(5-Phospho-D-ribosyl)anthranilate. N-(5-Phospho-D-ribosyl)anthranilate + Diphosphate <=> Anthranilate + 5-Phospho-alpha-D-ribose 1-diphosphate (R01073, EC 2.4.2.18). Catalysed by anthranilate phosphoribosyltransferase: trpD (CI807_03295).
3) N-(5-Phospho-D-ribosyl)anthranilate <=> 1-(2-Carboxyphenylamino)-1-deoxy-D-ribulose 5-phosphate (R03509, EC 5.3.1.24). Catalysed by phosphoribosylanthranilate isomerase: CI807_27045.
4) 1-(2-Carboxyphenylamino)-1-deoxy-D-ribulose 5-phosphate <=> Indoleglycerol phosphate. 1-(2-Carboxyphenylamino)-1-deoxy-D-ribulose 5-phosphate <=> Indoleglycerol phosphate + CO2 + H2O (R03508, EC 4.1.1.48). Catalysed by indole-3-glycerol phosphate synthase: CI807_03290.
5) Indoleglycerol phosphate <=> L-Tryptophan. L-Serine + Indoleglycerol phosphate <=> L-Tryptophan + D-Glyceraldehyde 3-phosphate + H2O (R02722, EC 4.2.1.20). Catalysed by tryptophan synthase alpha chain: CI807_06625; tryptophan synthase beta chain: trpB (CI807_06630).

[Ornithine biosynthesis, glutamate => ornithine (module M00028, complete in this genome)]
1) L-Glutamate <=> N-Acetyl-L-glutamate. Acetyl-CoA + L-Glutamate <=> CoA + N-Acetyl-L-glutamate (R00259, EC 2.3.1.1). Catalysed by glutamate N-acetyltransferase / amino-acid N-acetyltransferase: CI807_30900; amino-acid N-acetyltransferase: argA (CI807_05020).
2) N-Acetyl-L-glutamate <=> N-Acetyl-L-glutamate 5-phosphate. ATP + N-Acetyl-L-glutamate <=> ADP + N-Acetyl-L-glutamate 5-phosphate (R02649, EC 2.7.2.8). Catalysed by acetylglutamate kinase: argB (CI807_05650).
3) N-Acetyl-L-glutamate 5-phosphate <=> N-Acetyl-L-glutamate 5-semialdehyde. N-Acetyl-L-glutamate 5-semialdehyde + Orthophosphate + NADP+ <=> N-Acetyl-L-glutamate 5-phosphate + NADPH + H+ (R03443, EC 1.2.1.38). Catalysed by N-acetyl-gamma-glutamyl-phosphate reductase: CI807_03240.
4) N-Acetyl-L-glutamate 5-semialdehyde <=> N-Acetylornithine. N-Acetylornithine + 2-Oxoglutarate <=> N-Acetyl-L-glutamate 5-semialdehyde + L-Glutamate (R02283, EC 2.6.1.11). Catalysed by acetylornithine/N-succinyldiaminopimelate aminotransferase: CI807_03650, CI807_15165.
5) N-Acetylornithine <=> L-Ornithine. N-Acetylornithine + H2O <=> Acetate + L-Ornithine (R00669, EC 3.5.1.16). Catalysed by acetylornithine deacetylase: CI807_05025, argE (CI807_19635), argE (CI807_21285). Alternatively: N-Acetylornithine + L-Glutamate <=> L-Ornithine + N-Acetyl-L-glutamate (R02282, EC 2.3.1.35). Catalysed by glutamate N-acetyltransferase / amino-acid N-acetyltransferase: CI807_30900.

[Pyrimidine degradation, uracil => beta-alanine, thymine => 3-aminoisobutanoate (module M00046, complete in this genome)]
1) Uracil <=> 5,6-Dihydrouracil. 5,6-Dihydrouracil + NAD+ <=> Uracil + NADH + H+ (R00977, EC 1.3.1.1). Catalysed by dihydropyrimidine dehydrogenase (NAD+) subunit PreT: CI807_26090; dihydropyrimidine dehydrogenase (NAD+) subunit PreA: CI807_26095.
2) 5,6-Dihydrouracil <=> 3-Ureidopropionate. 5,6-Dihydrouracil + H2O <=> 3-Ureidopropionate (R02269, EC 3.5.2.2). Catalysed by dihydropyrimidinase: hydA (CI807_26080).
3) 3-Ureidopropionate <=> beta-Alanine. 3-Ureidopropionate + H2O <=> beta-Alanine + CO2 + Ammonia (R00905, EC 3.5.1.6). Catalysed by beta-ureidopropionase / N-carbamoyl-L-amino-acid hydrolase: CI807_14280, CI807_18770, CI807_26070, CI807_26235.
4) New starting compound: Thymine <=> (R)-5,6-Dihydrothymine. (R)-5,6-Dihydrothymine + NAD+ <=> Thymine + NADH + H+ (R11026, EC 1.3.1.1). Catalysed by dihydropyrimidine dehydrogenase (NAD+) subunit PreT: CI807_26090; dihydropyrimidine dehydrogenase (NAD+) subunit PreA: CI807_26095.
5) (R)-5,6-Dihydrothymine <=> (R)-3-Ureidoisobutyrate. (R)-5,6-Dihydrothymine + H2O <=> (R)-3-Ureidoisobutyrate (R03055, EC 3.5.2.2). Catalysed by dihydropyrimidinase: hydA.
6) (R)-3-Ureidoisobutyrate <=> (R)-3-Amino-2-methylpropanoate. (R)-3-Ureidoisobutyrate + H2O <=> (R)-3-Amino-2-methylpropanoate + CO2 + Ammonia (R04666, EC 3.5.1.6). Catalysed by beta-ureidopropionase / N-carbamoyl-L-amino-acid hydrolase: CI807_14280, CI807_18770, CI807_26070, CI807_26235.

[Threonine biosynthesis, aspartate => homoserine => threonine (module M00018, complete in this genome)]
1) L-Aspartate <=> 4-Phospho-L-aspartate. Reaction R00480 (CI807_29940), as in step 1 of module M00016.
2) 4-Phospho-L-aspartate <=> L-Aspartate 4-semialdehyde. Reaction R02291 (asd), as in step 2 of module M00016.
3) L-Aspartate 4-semialdehyde <=> L-Homoserine. L-Homoserine + NAD+ <=> L-Aspartate 4-semialdehyde + NADH + H+ (R01773, EC 1.1.1.3). Catalysed by homoserine dehydrogenase: CI807_00055. Alternatively: L-Homoserine + NADP+ <=> L-Aspartate 4-semialdehyde + NADPH + H+ (R01775, EC 1.1.1.3). Catalysed by homoserine dehydrogenase: CI807_00055.
4) L-Homoserine <=> O-Phospho-L-homoserine. ATP + L-Homoserine <=> ADP + O-Phospho-L-homoserine (R01771, EC 2.7.1.39). Catalysed by phosphoserine / homoserine phosphotransferase: thrH (CI807_29415); homoserine kinase type II: CI807_06840.
5) O-Phospho-L-homoserine <=> L-Threonine. O-Phospho-L-homoserine + H2O <=> L-Threonine + Orthophosphate (R01466, EC 4.2.3.1). Catalysed by threonine synthase: CI807_00050.

[Nicotinate degradation, nicotinate => fumarate (module M00622, complete in this genome)]
1) Nicotinate <=> 6-Hydroxynicotinate. Nicotinate + H2O + 2 Ferricytochrome <=> 6-Hydroxynicotinate + 2 Ferrocytochrome + 2 H+ (R09473, EC 1.17.2.1). Catalysed by nicotinate dehydrogenase subunit A: CI807_21135; nicotinate dehydrogenase subunit B: CI807_21140.
2) 6-Hydroxynicotinate <=> 2,5-Dihydroxypyridine. 6-Hydroxynicotinate + NADH + Oxygen + H+ <=> 2,5-Dihydroxypyridine + NAD+ + CO2 + H2O (R08764, EC 1.14.13.114). Catalysed by 6-hydroxynicotinate 3-monooxygenase: CI807_21120.
3) 2,5-Dihydroxypyridine <=> N-Formylmaleamic acid. 2,5-Dihydroxypyridine + Oxygen <=> N-Formylmaleamic acid (R09125, EC 1.13.11.9). Catalysed by 2,5-dihydroxypyridine 5,6-dioxygenase: CI807_21125.
4) N-Formylmaleamic acid <=> Maleamate. N-Formylmaleamic acid + H2O <=> Maleamate + Formate (R09126, EC 3.5.1.106). Catalysed by N-formylmaleamate deformylase: CI807_21115.
5) Maleamate <=> Maleic acid. Maleic acid + Ammonia <=> Maleamate + H2O (R03540, EC 3.5.1.107). Catalysed by maleamate amidohydrolase: CI807_21105.
6) Maleic acid <=> Fumarate (R01087, EC 5.2.1.1). Catalysed by maleate isomerase: CI807_21110.

[Adenine ribonucleotide degradation, AMP => Urate (module M00958, complete in this genome)]
1) AMP <=> IMP. Reaction R00181.
2) IMP <=> Inosine. IMP + H2O <=> Inosine + Orthophosphate (R01126, EC 3.1.3.5, 3.1.3.-). Catalysed by 5'-nucleotidase: CI807_15595; 5'/3'-nucleotidase: CI807_13365; GMP/IMP 5'-nucleotidase: CI807_07910.
3) From the substrate of step 1: AMP <=> Adenosine. AMP + H2O <=> Adenosine + Orthophosphate (R00183, EC 3.1.3.5). Catalysed by 5'-nucleotidase: CI807_15595; 5'/3'-nucleotidase: CI807_13365.
4) Adenosine <=> Inosine. Adenosine + H2O <=> Inosine + Ammonia (R01560, EC 3.5.4.4). Catalysed by purine-nucleoside/S-methyl-5'-thioadenosine phosphorylase / adenosine deaminase: CI807_10315, CI807_10725.
5) Inosine <=> Hypoxanthine. Inosine + Orthophosphate <=> Hypoxanthine + alpha-D-Ribose 1-phosphate (R01863, EC 2.4.2.1). Catalysed by purine-nucleoside/S-methyl-5'-thioadenosine phosphorylase / adenosine deaminase: CI807_10315, CI807_10725; purine/pyrimidine-nucleoside phosphorylase: CI807_28095.
6) Hypoxanthine <=> Xanthine. Hypoxanthine + NAD+ + H2O <=> Xanthine + NADH + H+ (R01768, EC 1.17.1.4). Catalysed by xanthine dehydrogenase YagR molybdenum-binding subunit: CI807_02165; xanthine dehydrogenase YagS FAD-binding subunit: CI807_02170; xanthine dehydrogenase small subunit: xdhA (CI807_29170); xanthine dehydrogenase large subunit: xdhB (CI807_29175).
7) Xanthine <=> Urate. Xanthine + NAD+ + H2O <=> Urate + NADH + H+ (R02103, EC 1.17.1.4). Catalysed by xanthine dehydrogenase YagR molybdenum-binding subunit: CI807_02165; xanthine dehydrogenase YagS FAD-binding subunit: CI807_02170; xanthine dehydrogenase small subunit: xdhA; xanthine dehydrogenase large subunit: xdhB.

[Guanine ribonucleotide biosynthesis, IMP => GDP,GTP (module M00050, complete in this genome)]
1) IMP <=> Xanthosine 5'-phosphate. IMP + NAD+ + H2O <=> Xanthosine 5'-phosphate + NADH + H+ (R01130, EC 1.1.1.205). Catalysed by IMP dehydrogenase: CI807_00265.
2) Xanthosine 5'-phosphate <=> GMP. ATP + Xanthosine 5'-phosphate + Ammonia <=> AMP + Diphosphate + GMP (R01230, EC 6.3.5.2). Catalysed by GMP synthase (glutamine-hydrolysing): CI807_00260. Alternatively: ATP + Xanthosine 5'-phosphate + L-Glutamine + H2O <=> AMP + Diphosphate + GMP + L-Glutamate (R01231, EC 6.3.5.2). Catalysed by GMP synthase (glutamine-hydrolysing): CI807_00260.
3) GMP <=> GDP. ATP + GMP <=> ADP + GDP (R00332, EC 2.7.4.8). Catalysed by guanylate kinase: CI807_05680.
4) GDP <=> GTP. ATP + GDP <=> ADP + GTP (R00330, EC 2.7.4.6). Catalysed by nucleoside-diphosphate kinase: CI807_00355.

[Pyrimidine ribonucleotide biosynthesis, UMP => UDP/UTP,CDP/CTP (module M00052, complete in this genome)]
1) UMP <=> UDP. ATP + UMP <=> ADP + UDP (R00158, EC 2.7.4.22). Catalysed by uridylate kinase: CI807_13235.
2) UDP <=> UTP. ATP + UDP <=> ADP + UTP (R00156, EC 2.7.4.6). Catalysed by nucleoside-diphosphate kinase: CI807_00355.
3) UTP <=> CTP. ATP + UTP + Ammonia <=> ADP + Orthophosphate + CTP (R00571, EC 6.3.4.2). Catalysed by CTP synthase: pyrG (CI807_13315). Alternatively: ATP + UTP + L-Glutamine + H2O <=> ADP + Orthophosphate + CTP + L-Glutamate (R00573, EC 6.3.4.2). Catalysed by CTP synthase: pyrG.
4) CTP <=> CDP. ATP + CDP <=> ADP + CTP (R00570, EC 2.7.4.6). Catalysed by nucleoside-diphosphate kinase: CI807_00355.

[Tyrosine degradation, tyrosine => homogentisate (module M00044, complete in this genome)]
1) L-Tyrosine <=> 3-(4-Hydroxyphenyl)pyruvate. L-Tyrosine + 2-Oxoglutarate <=> 3-(4-Hydroxyphenyl)pyruvate + L-Glutamate (R00734, EC 2.6.1.1, 2.6.1.57, 2.6.1.9). Catalysed by aspartate aminotransferase: CI807_17215, CI807_21060; aspartate aminotransferase: CI807_28415; histidinol-phosphate aminotransferase: CI807_00595, CI807_11390, CI807_15275; aromatic-amino-acid transaminase: CI807_27155.
2) 3-(4-Hydroxyphenyl)pyruvate <=> Homogentisate. 3-(4-Hydroxyphenyl)pyruvate + Oxygen <=> Homogentisate + CO2 (R02521, EC 1.13.11.27). Catalysed by 4-hydroxyphenylpyruvate dioxygenase: hppD (CI807_22780).
3) Homogentisate <=> 4-Maleylacetoacetate. Homogentisate + Oxygen <=> 4-Maleylacetoacetate (R02519, EC 1.13.11.5). Catalysed by homogentisate 1,2-dioxygenase: CI807_12000.
4) 4-Maleylacetoacetate <=> 4-Fumarylacetoacetate (R03181, EC 5.2.1.2). Catalysed by maleylacetoacetate isomerase: maiA (CI807_12010).
5) 4-Fumarylacetoacetate <=> Acetoacetate + Fumarate. Acetoacetate + Fumarate <=> 4-Fumarylacetoacetate + H2O (R01364, EC 3.7.1.2). Catalysed by fumarylacetoacetase: fahA (CI807_12005).

[Histidine degradation, histidine => N-formiminoglutamate => glutamate (module M00045, complete in this genome)]
1) L-Histidine <=> Urocanate. L-Histidine <=> Urocanate + Ammonia (R01168, EC 4.3.1.3). Catalysed by histidine ammonia-lyase: hutH (CI807_08510), hutH (CI807_08515), CI807_08855, CI807_30350.
2) Urocanate <=> 4-Imidazolone-5-propanoate. 4-Imidazolone-5-propanoate <=> Urocanate + H2O (R02914, EC 4.2.1.49). Catalysed by urocanate hydratase: hutU (CI807_08485).
3) 4-Imidazolone-5-propanoate <=> N-Formimino-L-glutamate. 4-Imidazolone-5-propanoate + H2O <=> N-Formimino-L-glutamate (R02288, EC 3.5.2.7). Catalysed by imidazolonepropionase: CI807_08530.
4) N-Formimino-L-glutamate <=> N-Formyl-L-glutamate. N-Formimino-L-glutamate + H2O <=> N-Formyl-L-glutamate + Ammonia (R02286, EC 3.5.3.13). Catalysed by formimidoylglutamate deiminase: CI807_08470.
5) N-Formyl-L-glutamate <=> L-Glutamate. N-Formyl-L-glutamate + H2O <=> Formate + L-Glutamate (R00525, EC 3.5.1.68). Catalysed by N-formylglutamate deformylase: hutG (CI807_08535).

[NAD biosynthesis, aspartate => quinolinate => NAD (module M00115, complete in this genome)]
1) L-Aspartate <=> Iminoaspartate. L-Aspartate + Oxygen <=> Iminoaspartate + Hydrogen peroxide (R00481, EC 1.4.3.16). Catalysed by L-aspartate oxidase: CI807_14180.
2) Iminoaspartate <=> Quinolinate. Quinolinate + 2 H2O + Orthophosphate <=> Iminoaspartate + Glycerone phosphate (R04292, EC 2.5.1.72). Catalysed by quinolinate synthase: CI807_30735.
3) Quinolinate <=> Nicotinate D-ribonucleotide. Nicotinate D-ribonucleotide + Diphosphate + CO2 <=> Quinolinate + 5-Phospho-alpha-D-ribose 1-diphosphate (R03348, EC 2.4.2.19). Catalysed by nicotinate-nucleotide pyrophosphorylase (carboxylating): CI807_10855.
4) Nicotinate D-ribonucleotide <=> Deamino-NAD+. ATP + Nicotinate D-ribonucleotide <=> Diphosphate + Deamino-NAD+ (R03005, EC 2.7.7.18). Catalysed by nicotinate-nucleotide adenylyltransferase: CI807_02555.
5) Deamino-NAD+ <=> NAD+. ATP + Deamino-NAD+ + Ammonia <=> AMP + Diphosphate + NAD+ (R00189, EC 6.3.1.5). Catalysed by NAD+ synthase: CI807_09440, CI807_19065.

[Coenzyme A biosynthesis, pantothenate => CoA (module M00120, complete in this genome)]
1) Pantothenate <=> D-4'-Phosphopantothenate. ATP + Pantothenate <=> ADP + D-4'-Phosphopantothenate (R03018, EC 2.7.1.33). Catalysed by type III pantothenate kinase: CI807_03180.
2) D-4'-Phosphopantothenate <=> (R)-4'-Phosphopantothenoyl-L-cysteine. CTP + D-4'-Phosphopantothenate + L-Cysteine <=> CMP + Diphosphate + (R)-4'-Phosphopantothenoyl-L-cysteine (R04231, EC 6.3.2.5). Catalysed by phosphopantothenoylcysteine decarboxylase / phosphopantothenate---cysteine ligase: coaBC (CI807_05630).
3) (R)-4'-Phosphopantothenoyl-L-cysteine <=> Pantetheine 4'-phosphate. (R)-4'-Phosphopantothenoyl-L-cysteine <=> Pantetheine 4'-phosphate + CO2 (R03269, EC 4.1.1.36). Catalysed by phosphopantothenoylcysteine decarboxylase / phosphopantothenate---cysteine ligase: coaBC.
4) Pantetheine 4'-phosphate <=> Dephospho-CoA. ATP + Pantetheine 4'-phosphate <=> Diphosphate + Dephospho-CoA (R03035, EC 2.7.7.3). Catalysed by pantetheine-phosphate adenylyltransferase: CI807_04630.
5) Dephospho-CoA <=> CoA. ATP + Dephospho-CoA <=> ADP + CoA (R00130, EC 2.7.1.24). Catalysed by dephospho-CoA kinase: CI807_10820.

[Biotin biosynthesis, pimeloyl-ACP/CoA => biotin (module M00123, complete in this genome)]
1) Pimeloyl-[acyl-carrier protein] <=> 8-Amino-7-oxononanoate. Pimeloyl-[acyl-carrier protein] + L-Alanine <=> 8-Amino-7-oxononanoate + Acyl-carrier protein + CO2 (R10124, EC 2.3.1.47). Catalysed by 8-amino-7-oxononanoate synthase: bioF (CI807_03700).
2) New starting compound: Pimeloyl-CoA <=> 8-Amino-7-oxononanoate. Pimeloyl-CoA + L-Alanine <=> 8-Amino-7-oxononanoate + CoA + CO2 (R03210, EC 2.3.1.47). Catalysed by 8-amino-7-oxononanoate synthase: bioF.
3) 8-Amino-7-oxononanoate <=> 7,8-Diaminononanoate. S-Adenosyl-L-methionine + 8-Amino-7-oxononanoate <=> S-Adenosyl-4-methylthio-2-oxobutanoate + 7,8-Diaminononanoate (R03231, EC 2.6.1.62). Catalysed by adenosylmethionine---8-amino-7-oxononanoate aminotransferase: CI807_04300.
4) 7,8-Diaminononanoate <=> Dethiobiotin. ATP + 7,8-Diaminononanoate + CO2 <=> ADP + Orthophosphate + Dethiobiotin (R03182, EC 6.3.3.3). Catalysed by dethiobiotin synthetase: bioD (CI807_03685).
5) Dethiobiotin <=> Biotin. Dethiobiotin + Sulfur donor + 2 S-Adenosyl-L-methionine + 2 e- + 2 H+ <=> Biotin + 2 L-Methionine + 2 5'-Deoxyadenosine (R01078, EC 2.8.1.6). Catalysed by biotin synthase: bioB (CI807_03705).

[Homoprotocatechuate degradation, homoprotocatechuate => 2-oxohept-3-enedioate (module M00533, complete in this genome)]
1) 3,4-Dihydroxyphenylacetate <=> 2-Hydroxy-5-carboxymethylmuconate semialdehyde. 3,4-Dihydroxyphenylacetate + Oxygen <=> 2-Hydroxy-5-carboxymethylmuconate semialdehyde (R03303, EC 1.13.11.15). Catalysed by 3,4-dihydroxyphenylacetate 2,3-dioxygenase: hpaD (CI807_26385).
2) 2-Hydroxy-5-carboxymethylmuconate semialdehyde <=> 5-Carboxymethyl-2-hydroxymuconate. 2-Hydroxy-5-carboxymethylmuconate semialdehyde + NAD+ + H2O <=> 5-Carboxymethyl-2-hydroxymuconate + NADH + H+ (R04418, EC 1.2.1.60). Catalysed by 5-carboxymethyl-2-hydroxymuconic-semialdehyde dehydrogenase: hpaE (CI807_26380).
3) 5-Carboxymethyl-2-hydroxymuconate <=> 5-Carboxy-2-oxohept-3-enedioate (R04379, EC 5.3.3.10). Catalysed by 5-carboxymethyl-2-hydroxymuconate isomerase: CI807_14360, CI807_26390.
4) 5-Carboxy-2-oxohept-3-enedioate <=> 2-Hydroxyhepta-2,4-dienedioate. 5-Carboxy-2-oxohept-3-enedioate <=> 2-Hydroxyhepta-2,4-dienedioate + CO2 (R04380, EC 4.1.1.68). Catalysed by 5-oxopent-3-ene-1,2,5-tricarboxylate decarboxylase / 2-hydroxyhepta-2,4-diene-1,7-dioate isomerase: CI807_26370, CI807_26375.
5) 2-Hydroxyhepta-2,4-dienedioate <=> 2-Oxohept-3-enedioate. 2-Oxohept-3-enedioate <=> 2-Hydroxyhepta-2,4-dienedioate (R04134, EC 5.3.3.-). Catalysed by 5-oxopent-3-ene-1,2,5-tricarboxylate decarboxylase / 2-hydroxyhepta-2,4-diene-1,7-dioate isomerase: CI807_26370, CI807_26375.

[Galactonate degradation, De Ley-Doudoroff pathway, galactonate => glycerate-3P (module M00552, complete in this genome)]
1) D-Galactonate <=> 2-Dehydro-3-deoxy-D-galactonate. D-Galactonate <=> 2-Dehydro-3-deoxy-D-galactonate + H2O (R03033, EC 4.2.1.6). Catalysed by galactonate dehydratase: CI807_06605, CI807_20775.
2) 2-Dehydro-3-deoxy-D-galactonate <=> 2-Dehydro-3-deoxy-6-phospho-D-galactonate. ATP + 2-Dehydro-3-deoxy-D-galactonate <=> ADP + 2-Dehydro-3-deoxy-6-phospho-D-galactonate (R03387, EC 2.7.1.58). Catalysed by 2-dehydro-3-deoxygalactonokinase: CI807_06595.
3) 2-Dehydro-3-deoxy-6-phospho-D-galactonate <=> D-Glyceraldehyde 3-phosphate. 2-Dehydro-3-deoxy-6-phospho-D-galactonate <=> Pyruvate + D-Glyceraldehyde 3-phosphate (R01064, EC 4.1.2.21). Catalysed by 2-dehydro-3-deoxyphosphogalactonate aldolase: CI807_06600.
4) D-Glyceraldehyde 3-phosphate <=> 3-Phospho-D-glyceroyl phosphate. Reaction R01061 (gap), as in step 5 of module M00003.
5) 3-Phospho-D-glyceroyl phosphate <=> 3-Phospho-D-glycerate. Reaction R01512 (pgk), as in step 4 of module M00003.

[Arginine succinyltransferase pathway, arginine => glutamate (module M00879, complete in this genome)]
1) L-Arginine <=> N2-Succinyl-L-arginine. Succinyl-CoA + L-Arginine <=> CoA + N2-Succinyl-L-arginine (R00832, EC 2.3.1.109). Catalysed by arginine N-succinyltransferase: astA (CI807_29980), aruF (CI807_29985).
2) N2-Succinyl-L-arginine <=> N2-Succinyl-L-ornithine. N2-Succinyl-L-arginine + 2 H2O <=> N2-Succinyl-L-ornithine + CO2 + 2 Ammonia (R04189, EC 3.5.3.23). Catalysed by succinylarginine dihydrolase: astB (CI807_29970).
3) N2-Succinyl-L-ornithine <=> N-Succinyl-L-glutamate 5-semialdehyde. N2-Succinyl-L-ornithine + 2-Oxoglutarate <=> N-Succinyl-L-glutamate 5-semialdehyde + L-Glutamate (R04217, EC 2.6.1.81). Catalysed by succinylornithine aminotransferase: CI807_29990.
4) N-Succinyl-L-glutamate 5-semialdehyde <=> N-Succinyl-L-glutamate. N-Succinyl-L-glutamate 5-semialdehyde + NAD+ + H2O <=> N-Succinyl-L-glutamate + NADH + H+ (R05049, EC 1.2.1.71). Catalysed by succinylglutamic semialdehyde dehydrogenase: astD (CI807_29975).
5) N-Succinyl-L-glutamate <=> L-Glutamate. N-Succinyl-L-glutamate + H2O <=> L-Glutamate + Succinate (R00411, EC 3.5.1.96). Catalysed by succinylglutamate desuccinylase: astE (CI807_29960).

[Molybdenum cofactor biosynthesis, GTP => molybdenum cofactor (module M00880, complete in this genome)]
1) GTP <=> (8S)-3',8-Cyclo-7,8-dihydroguanosine 5'-triphosphate. GTP + S-Adenosyl-L-methionine + Reduced acceptor <=> (8S)-3',8-Cyclo-7,8-dihydroguanosine 5'-triphosphate + 5'-Deoxyadenosine + L-Methionine + Acceptor (R09394, EC 4.1.99.22). Catalysed by GTP 3',8-cyclase: CI807_29690.
2) (8S)-3',8-Cyclo-7,8-dihydroguanosine 5'-triphosphate <=> Precursor Z. (8S)-3',8-Cyclo-7,8-dihydroguanosine 5'-triphosphate + H2O <=> Precursor Z + Diphosphate (R11372, EC 4.6.1.17). Catalysed by cyclic pyranopterin monophosphate synthase: moaC (CI807_11845).
3) Precursor Z <=> Molybdopterin. Precursor Z + 2 Thiocarboxy-[sulfur-carrier protein] <=> Molybdopterin + 2 Sulfur-carrier protein (R09395, EC 2.8.1.12). Catalysed by molybdopterin synthase catalytic subunit: CI807_11855.
4) Molybdopterin <=> Adenylated molybdopterin. ATP + Molybdopterin <=> Diphosphate + Adenylated molybdopterin (R09726, EC 2.7.7.75). Catalysed by molybdopterin adenylyltransferase: moaB (CI807_15815).
5) Adenylated molybdopterin <=> Molybdoenzyme molybdenum cofactor. Adenylated molybdopterin + Molybdate <=> Molybdoenzyme molybdenum cofactor + AMP + H2O (R09735, EC 2.10.1.1). Catalysed by molybdopterin molybdotransferase: CI807_15820.

[Adenine ribonucleotide biosynthesis, IMP => ADP,ATP (module M00049, complete in this genome)]
1) IMP <=> N6-(1,2-Dicarboxyethyl)-AMP. GTP + IMP + L-Aspartate <=> GDP + Orthophosphate + N6-(1,2-Dicarboxyethyl)-AMP (R01135, EC 6.3.4.4). Catalysed by adenylosuccinate synthase: CI807_09330.
2) N6-(1,2-Dicarboxyethyl)-AMP <=> AMP. N6-(1,2-Dicarboxyethyl)-AMP <=> Fumarate + AMP (R01083, EC 4.3.2.2). Catalysed by adenylosuccinate lyase: CI807_18180.
3) AMP <=> ADP. ATP + AMP <=> 2 ADP (R00127, EC 2.7.4.3). Catalysed by adenylate kinase: CI807_13070.
4) ADP <=> ATP. ATP + NDP <=> ADP + Nucleoside triphosphate (R00331, EC 2.7.4.6). Catalysed by nucleoside-diphosphate kinase: CI807_00355.

[CMP-KDO biosynthesis, ribulose-5P => CMP-KDO (module M00063, complete in this genome)]
1) D-Ribulose 5-phosphate <=> D-Arabinose 5-phosphate. D-Arabinose 5-phosphate <=> D-Ribulose 5-phosphate (R01530, EC 5.3.1.13). Catalysed by arabinose-5-phosphate isomerase: CI807_11340.
2) D-Arabinose 5-phosphate <=> 3-Deoxy-D-manno-octulosonate 8-phosphate. 3-Deoxy-D-manno-octulosonate 8-phosphate + Orthophosphate <=> Phosphoenolpyruvate + D-Arabinose 5-phosphate + H2O (R03254, EC 2.5.1.55). Catalysed by 2-dehydro-3-deoxyphosphooctonate aldolase (KDO 8-P synthase): CI807_13320.
3) 3-Deoxy-D-manno-octulosonate 8-phosphate <=> 3-Deoxy-D-manno-octulosonate. 3-Deoxy-D-manno-octulosonate 8-phosphate + H2O <=> 3-Deoxy-D-manno-octulosonate + Orthophosphate (R03350, EC 3.1.3.45). Catalysed by 3-deoxy-D-manno-octulosonate 8-phosphate phosphatase (KDO 8-P phosphatase): CI807_11335.
4) 3-Deoxy-D-manno-octulosonate <=> CMP-3-deoxy-D-manno-octulosonate. CTP + 3-Deoxy-D-manno-octulosonate <=> Diphosphate + CMP-3-deoxy-D-manno-octulosonate (R03351, EC 2.7.7.38). Catalysed by 3-deoxy-manno-octulosonate cytidylyltransferase (CMP-KDO synthetase): CI807_18405.

[Entner-Doudoroff pathway, glucose-6P => glyceraldehyde-3P + pyruvate (module M00008, complete in this genome)]
1) beta-D-Glucose 6-phosphate <=> D-Glucono-1,5-lactone 6-phosphate. Reaction R02736 (CI807_20225, zwf), as in step 1 of module M00004.
2) D-Glucono-1,5-lactone 6-phosphate <=> 6-Phospho-D-gluconate. Reaction R02035 (pgl, CI807_24005), as in step 2 of module M00004.
3) 6-Phospho-D-gluconate <=> 2-Dehydro-3-deoxy-6-phospho-D-gluconate. 6-Phospho-D-gluconate <=> 2-Dehydro-3-deoxy-6-phospho-D-gluconate + H2O (R02036, EC 4.2.1.12). Catalysed by phosphogluconate dehydratase: CI807_31055.
4) 2-Dehydro-3-deoxy-6-phospho-D-gluconate <=> D-Glyceraldehyde 3-phosphate + Pyruvate (R05605, EC 4.1.2.14). Catalysed by 2-dehydro-3-deoxyphosphogluconate aldolase / (4S)-4-hydroxy-2-oxoglutarate aldolase: CI807_30460.

[Assimilatory sulfate reduction, sulfate => H2S (module M00176, complete in this genome)]
1) Sulfate <=> Adenylyl sulfate. ATP + Sulfate <=> Diphosphate + Adenylyl sulfate (R00529, EC 2.7.7.4). Catalysed by bifunctional enzyme CysN/CysC: CI807_10610; sulfate adenylyltransferase subunit 2: CI807_10605.
2) Adenylyl sulfate <=> 3'-Phosphoadenylyl sulfate. ATP + Adenylyl sulfate <=> ADP + 3'-Phosphoadenylyl sulfate (R00509, EC 2.7.1.25). Catalysed by adenylylsulfate kinase: cysC (CI807_09110), cysC (CI807_17005); bifunctional enzyme CysN/CysC: CI807_10610.
3) 3'-Phosphoadenylyl sulfate <=> Sulfite. Thioredoxin + 3'-Phosphoadenylyl sulfate <=> Thioredoxin disulfide + Sulfite + Adenosine 3',5'-bisphosphate (R02021, EC 1.8.4.8). Catalysed by phosphoadenosine phosphosulfate reductase: CI807_29420.
4) Sulfite <=> Hydrogen sulfide. Hydrogen sulfide + 3 NADP+ + 3 H2O <=> Sulfite + 3 NADPH + 3 H+ (R00858, EC 1.8.1.2). Catalysed by sulfite reductase (NADPH) flavoprotein alpha-component: CI807_10950, CI807_23555; sulfite reductase (NADPH) hemoprotein beta-component: CI807_20065.

[Glycine cleavage system (module M00621, complete in this genome)]
1) Glycine + Lipoylprotein <=> [Protein]-S8-aminomethyldihydrolipoyllysine + CO2 (R03425, EC 1.4.4.2). Catalysed by glycine cleavage system P protein (glycine dehydrogenase): gcvP (CI807_30710).
2) [Protein]-S8-aminomethyldihydrolipoyllysine + Tetrahydrofolate <=> Dihydrolipoylprotein + 5,10-Methylenetetrahydrofolate + Ammonia (R04125, EC 2.1.2.10). Catalysed by glycine cleavage system T protein (aminomethyltransferase): gcvT (CI807_05080), gcvT (CI807_30720).
3) Dihydrolipoylprotein <=> Lipoylprotein. Dihydrolipoylprotein + NAD+ <=> Lipoylprotein + NADH + H+ (R03815, EC 1.8.1.4). Catalysed by dihydrolipoyl dehydrogenase: lpdA.
4) From the substrate of step 2: Glycine + Tetrahydrofolate <=> Ammonia + 5,10-Methylenetetrahydrofolate. Glycine + Tetrahydrofolate + NAD+ <=> 5,10-Methylenetetrahydrofolate + Ammonia + CO2 + NADH + H+ (R01221, EC 1.4.1.27). Catalysed by glycine cleavage system P protein (glycine dehydrogenase): gcvP; dihydrolipoyl dehydrogenase: lpdA; glycine cleavage system T protein (aminomethyltransferase): gcvT; glycine cleavage system H protein: gcvH (CI807_05075), gcvH (CI807_30705).

[Catechol ortho-cleavage, catechol => 3-oxoadipate (module M00568, complete in this genome)]
1) Catechol <=> cis,cis-Muconate. Catechol + Oxygen <=> cis,cis-Muconate (R00817, EC 1.13.11.1). Catalysed by catechol 1,2-dioxygenase: catA (CI807_00940).
2) cis,cis-Muconate <=> (S)-5-Oxo-2,5-dihydrofuran-2-acetate (R06989, EC 5.5.1.1). Catalysed by muconate cycloisomerase: CI807_00950.
3) (S)-5-Oxo-2,5-dihydrofuran-2-acetate <=> 2-Oxo-2,3-dihydrofuran-5-acetate (R06990, EC 5.3.3.4). Catalysed by muconolactone D-isomerase: catC (CI807_00945).
4) 2-Oxo-2,3-dihydrofuran-5-acetate <=> 3-Oxoadipate. 2-Oxo-2,3-dihydrofuran-5-acetate + H2O <=> 3-Oxoadipate (R02991, EC 3.1.1.24). Catalysed by 3-oxoadipate enol-lactonase: pcaD (CI807_13745), CI807_28785.

[Leucine biosynthesis, 2-oxoisovalerate => 2-oxoisocaproate (module M00432, complete in this genome)]
1) 3-Methyl-2-oxobutanoic acid + Acetyl-CoA <=> alpha-Isopropylmalate. alpha-Isopropylmalate + CoA <=> Acetyl-CoA + 3-Methyl-2-oxobutanoic acid + H2O (R01213, EC 2.3.3.13). Catalysed by 2-isopropylmalate synthase: leuA (CI807_00300).
2) alpha-Isopropylmalate => (2R,3S)-3-Isopropylmalate. alpha-Isopropylmalate <=> 2-Isopropylmaleate + H2O (R03968, EC 4.2.1.33). Catalysed by 3-isopropylmalate/(R)-2-methylmalate dehydratase large subunit: leuC (CI807_16665), leuC (CI807_27085); 3-isopropylmalate/(R)-2-methylmalate dehydratase small subunit: leuD (CI807_16670), leuD (CI807_27080). Then: (2R,3S)-3-Isopropylmalate <=> 2-Isopropylmaleate + H2O (R04001, EC 4.2.1.33). Catalysed by 3-isopropylmalate/(R)-2-methylmalate dehydratase large subunit: leuC; 3-isopropylmalate/(R)-2-methylmalate dehydratase small subunit: leuD.
3) (2R,3S)-3-Isopropylmalate <=> 4-Methyl-2-oxopentanoate. (2R,3S)-3-Isopropylmalate + NAD+ <=> (2S)-2-Isopropyl-3-oxosuccinate + NADH + H+ (R04426, EC 1.1.1.85). Catalysed by 3-isopropylmalate dehydrogenase: leuB (CI807_27070). Then: 4-Methyl-2-oxopentanoate + CO2 <=> (2S)-2-Isopropyl-3-oxosuccinate (R01652). Non-enzymatic.

[Fatty acid biosynthesis, initiation (module M00082, complete in this genome)]
1) Acetyl-CoA <=> Malonyl-CoA. ATP + Acetyl-CoA + HCO3- <=> ADP + Orthophosphate + Malonyl-CoA (R00742, EC 6.4.1.2). Catalysed by acetyl-CoA carboxylase, biotin carboxylase subunit: accC (CI807_09805); acetyl-CoA carboxylase carboxyl transferase subunit alpha: CI807_13305; acetyl-CoA carboxylase carboxyl transferase subunit beta: CI807_27040; acetyl-CoA carboxylase biotin carboxyl carrier protein: accB (CI807_09810).
2) Malonyl-CoA <=> Malonyl-[acyl-carrier protein]. Malonyl-CoA + Acyl-carrier protein <=> CoA + Malonyl-[acyl-carrier protein] (R01626, EC 2.3.1.39). Catalysed by [acyl-carrier-protein] S-malonyltransferase: fabD (CI807_29740).
3) From the substrate of step 1: Acetyl-CoA <=> Acetyl-[acyl-carrier protein]. Reaction R01624.
4) Acetyl-[acyl-carrier protein] + Malonyl-[acyl-carrier protein] <=> Acetoacetyl-[acp]. Reaction R04355 (CI807_08820, CI807_16180, CI807_08805, fabF), as in step 1 of module M00083.
Alternative to steps 3-4: Acetyl-CoA + Malonyl-[acyl-carrier protein] <=> Acetoacetyl-[acp]. Acetyl-CoA + Malonyl-[acyl-carrier protein] <=> Acetoacetyl-[acp] + CoA + CO2 (R10707, EC 2.3.1.180). Catalysed by 3-oxoacyl-[acyl-carrier-protein] synthase III: CI807_28355.

[dTDP-L-Rha biosynthesis, Glc-1P => dTDP-L-Rha (module M00793, complete in this genome)]
1) D-Glucose 1-phosphate <=> dTDP-glucose. dTTP + D-Glucose 1-phosphate <=> Diphosphate + dTDP-glucose (R02328, EC 2.7.7.24). Catalysed by glucose-1-phosphate thymidylyltransferase: rfbA (CI807_07955).
2) dTDP-glucose <=> dTDP-4-oxo-6-deoxy-D-glucose. dTDP-glucose <=> dTDP-4-oxo-6-deoxy-D-glucose + H2O (R06513, EC 4.2.1.46). Catalysed by dTDP-glucose 4,6-dehydratase: rfbB (CI807_07960).
3) dTDP-4-oxo-6-deoxy-D-glucose <=> dTDP-4-dehydro-beta-L-rhamnose (R06514, EC 5.1.3.13). Catalysed by dTDP-4-dehydrorhamnose 3,5-epimerase: rfbC (CI807_07950).
4) dTDP-4-dehydro-beta-L-rhamnose <=> dTDP-L-rhamnose. dTDP-L-rhamnose + NADP+ <=> dTDP-4-dehydro-beta-L-rhamnose + NADPH + H+ (R02777, EC 1.1.1.133). Catalysed by dTDP-4-dehydrorhamnose reductase: CI807_02870, rfbD (CI807_07945), CI807_28965.
